AGORA2 Helicobacter pylori GAM245Ai: Aminosugar metabolism
Organism: Helicobacter pylori GAM245Ai
6 reactions and 9 genes.
Reactions are grouped by the subsystem they have in other AGORA2 strains.

1. Phosphoacetylglucosamine Mutase (ACGAMPM), EC 5.4.2.3
   N-acetyl-D-glucosamine 6-phosphate(2-) <=> N-Acetyl-D-glucosamine 1-phosphate  (cytoplasm)
   Genes: HMPREF1408_RS08755 or WP_001946365.1

2. UDP-N-Acetylglucosamine Diphosphorylase (UAGDP), EC 2.7.7.23
   N-Acetyl-D-glucosamine 1-phosphate + H+ + UTP => Diphosphate + UDP-N-acetyl-alpha-D-glucosamine(2-)  (cytoplasm)
   Genes: 1159036.3.133_5_4.peg

3. UDP-N-acetylglucosamine acyltransferase (UAGAAT), EC 2.3.1.129
   (R)-3-Hydroxytetradecanoyl-[acyl-carrier protein] + UDP-N-acetyl-alpha-D-glucosamine(2-) <=> acyl carrier protein + UDP-3-O-(3-hydroxytetradecanoyl)-N-acetylglucosamine  (cytoplasm)
   Genes: HMPREF1408_RS06350 or WP_001945990.1

4. UDP-N-acetylglucosamine 1-carboxyvinyltransferase (EC 2.5.1.7) (UAGCVT_r)
   Phosphoenolpyruvate + UDP-N-acetyl-alpha-D-glucosamine(2-) <=> phosphate + UDP-N-acetyl-3-O-(1-carboxyvinyl)-D-glucosamine  (cytoplasm)
   Genes: WP_001945442.1 or HMPREF1408_RS02975

5. CMP Sialic Acid Synthase (CMPSAS), EC 2.7.7.43
   N-acetylneuraminate + CTP => CMP-N-acetyl-beta-neuraminate(2-) + Diphosphate  (cytoplasm)
   Genes: HMPREF1408_RS07595

6. Glutamine-Fructose-6-Phosphate Transaminase (GF6PTA), EC 2.6.1.16
   D-Fructose 6-phosphate + L-glutamine => D-Glucosamine 6-phosphate + L-glutamate  (cytoplasm)
   Genes: 1159036.3.408.peg

Genes: HMPREF1408_RS08755, WP_001946365.1, HMPREF1408_RS07595, 1159036.3.408.peg, HMPREF1408_RS06350, WP_001945990.1, WP_001945442.1, HMPREF1408_RS02975, 1159036.3.133_5_4.peg